Tyrosine metabolism in Homo sapiens
Subsystem of BT_549_Zielinski_2017_core (PhysiCelldFBA/dfba_sbml_models), a genome-scale metabolic model of Homo sapiens. It holds 4 reactions and 4 genes.
The model file names no subsystems; reactions are grouped by the subsystem or pathway that their identifiers have in BiGG, VMH, KEGG or MetaCyc, so a group may be only a fragment of its pathway.

- 3-(4-Hydroxyphenyl)pyruvate + O2 → CO2 + Homogentisate in the cytosol. 4-Hydroxyphenylpyruvate:oxygen oxidoreductase (EC 1.13.11.27), encoded by HPD.
- Homogentisate + O2 → 4-Maleylacetoacetate + H+ in the cytosol. Homogentisate:oxygen 1,2-oxidoreductase (decyclizing) (EC 1.13.11.5), encoded by HGD.
- 4-Maleylacetoacetate → 4-Fumarylacetoacetate in the cytosol. maleylacetoacetate isomerase (EC 5.2.1.2), encoded by GSTZ1 or GSTZ1 or GSTZ1.
- 4-Fumarylacetoacetate + H2O → Acetoacetate + Fumarate + H+ in the cytosol. fumarylacetoacetase (EC 3.7.1.2), encoded by FAH.